One subsystem of Path2Models BMID000000141626, a genome-scale metabolic model of Halopiger xanaduensis (strain DSM 18323 / JCM 14033 / SH-6): 5 reactions and 8 genes.
The model assigns no subsystems; reactions are grouped by the KEGG pathway of their KEGG reaction, so a group may be only a fragment of its pathway. Arrows are two-way because the pipeline did not curate directions.

- H2O + 4-ammoniobutanal + NAD(+) <-> 2 H(+) + NADH(2-) + 4-aminobutanoate in the intracellular. 4-aminobutanal:NAD+ 1-oxidoreductase (EC 1.2.1.-, 1.2.1.19, 1.2.1.3), encoded by HALXA_RS18955 or HALXA_RS06580 or HALXA_RS07340 or HALXA_RS09745 or xacF or xacF.
- H2O + 3-ammoniopropanal + NAD(+) <-> 2 H(+) + NADH(2-) + beta-alanine zwitterion in the intracellular. 3-aminopropanal:NAD+ oxidoreductase (EC 1.2.1.-, 1.2.1.19, 1.2.1.3, 1.2.1.5, 1.2.1.8), encoded by HALXA_RS18955 or HALXA_RS06580 or HALXA_RS07340 or HALXA_RS09745 or xacF or xacF.
- 3-oxopropanoate + L-glutamate <-> beta-alanine zwitterion + 2-oxoglutarate in the intracellular. beta-alanine:2-oxoglutarate aminotransferase (EC 2.6.1.19, 2.6.1.55), encoded by HALXA_RS19175 or HALXA_RS11915.
- 3-oxopropanoate + L-alanine zwitterion <-> beta-alanine zwitterion + pyruvate in the intracellular. L-Alanine:3-oxopropanoate aminotransferase (EC 2.6.1.18), encoded by HALXA_RS19175 or HALXA_RS11915.
- H(+) + 5'-S-methyl-5'-thioadenosine + spermine(4+) <-> spermidine(3+) + S-adenosylmethioninaminium in the intracellular. S-adenosylmethioninamine:spermidine 3-aminopropyltransferase (EC 2.5.1.16, 2.5.1.22), encoded by MetaCyc_GIXL_1542_MONOMER.

Subsystem: beta-Alanine metabolism